# Lipopolysaccharide biosynthesis - Francisella tularensis subsp. tularensis TI0902
KEGG pathway ftt00540
Organism: Francisella tularensis subsp. tularensis TI0902 (Prokaryotes > Bacteria > other Gammaproteobacteria > Francisella)
Derived from the reference map by orthology, which does not show that the pathway is active here.
Class: Metabolism > Glycan biosynthesis and metabolism

Lipopolysaccharide (LPS) is the major component of the outer membrane of Gram-negative bacteria consisting of three domains: a hydrophobic anchor called lipid A, a non-repeating core oligosaccharide (OS) and a repetitive glycan polymer called O-antigen or O-polysaccharide (O-PS). The enzymes for the biosynthesis of lipid A are well conserved among Gram-negative bacterial species. The core OS connecting lipid A with O-antigen is divided into inner and outer parts. Five core types, K-12 and R1-R4, are identified in Escherichia coli, with the common inner part composed of Kdo (ketodeoxyoctulosonic acid) and Hep (heptose) residues and the outer part made of various sugar residues. O-antigen is the most variable part used for serotyping of pathogenic Escherichia coli, where about 170 types are known. All three domains are involved in toxicity, pathogenicity, antimicrobial resistance and other activities.

KDO2-lipid A biosynthesis, Raetz pathway, LpxL-LpxM type (module M00060, partly present):
1. UDP-N-acetyl-alpha-D-glucosamine => UDP-3-O-(3-hydroxytetradecanoyl)-N-acetylglucosamine. (3R)-3-Hydroxytetradecanoyl-[acyl-carrier protein] + UDP-N-acetyl-alpha-D-glucosamine <=> Acyl-carrier protein + UDP-3-O-(3-hydroxytetradecanoyl)-N-acetylglucosamine (R04567, EC 2.3.1.129). Catalysed by UDP-N-acetylglucosamine acyltransferase: lpxA (FTV_1497).
2. UDP-3-O-(3-hydroxytetradecanoyl)-N-acetylglucosamine => UDP-3-O-(3-hydroxytetradecanoyl)-D-glucosamine. UDP-3-O-(3-hydroxytetradecanoyl)-N-acetylglucosamine + H2O <=> UDP-3-O-(3-hydroxytetradecanoyl)-D-glucosamine + Acetate (R04587, EC 3.5.1.108). Catalysed by UDP-3-O-[3-hydroxymyristoyl] N-acetylglucosamine deacetylase: lpxC (FTV_0178).
3. UDP-3-O-(3-hydroxytetradecanoyl)-D-glucosamine => UDP-2,3-bis(3-hydroxytetradecanoyl)glucosamine. UDP-3-O-(3-hydroxytetradecanoyl)-D-glucosamine + (3R)-3-Hydroxytetradecanoyl-[acyl-carrier protein] <=> UDP-2,3-bis(3-hydroxytetradecanoyl)glucosamine + Acyl-carrier protein (R04550, EC 2.3.1.191). Catalysed by UDP-3-O-[3-hydroxymyristoyl] glucosamine N-acyltransferase: lpxD2 (FTV_0265), lpxD (FTV_1499).
4. UDP-2,3-bis(3-hydroxytetradecanoyl)glucosamine => Lipid X. UDP-2,3-bis(3-hydroxytetradecanoyl)glucosamine + H2O <=> UMP + Lipid X (R04549, EC 3.6.1.54). Catalysed by UDP-2,3-diacylglucosamine hydrolase: lpxH (FTV_0405).
5. UDP-2,3-bis(3-hydroxytetradecanoyl)glucosamine + Lipid X => Lipid A disaccharide. UDP-2,3-bis(3-hydroxytetradecanoyl)glucosamine + Lipid X <=> UDP + Lipid A disaccharide (R04606, EC 2.4.1.182). Catalysed by lipid-A-disaccharide synthase: lpxB (FTV_1496).
6. Lipid A disaccharide => 2,3,2'3'-Tetrakis(3-hydroxytetradecanoyl)-D-glucosaminyl-1,6-beta-D-glucosamine 1,4'-bisphosphate. ATP + Lipid A disaccharide <=> ADP + 2,3,2'3'-Tetrakis(3-hydroxytetradecanoyl)-D-glucosaminyl-1,6-beta-D-glucosamine 1,4'-bisphosphate (R04657, EC 2.7.1.130). Catalysed by tetraacyldisaccharide 4'-kinase: lpxK (FTV_0102).
7. 2,3,2'3'-Tetrakis(3-hydroxytetradecanoyl)-D-glucosaminyl-1,6-beta-D-glucosamine 1,4'-bisphosphate => 3-Deoxy-D-manno-octulosonyl-lipid IV(A). 2,3,2'3'-Tetrakis(3-hydroxytetradecanoyl)-D-glucosaminyl-1,6-beta-D-glucosamine 1,4'-bisphosphate + CMP-3-deoxy-D-manno-octulosonate <=> 3-Deoxy-D-manno-octulosonyl-lipid IV(A) + CMP (R04658, EC 2.4.99.12). Catalysed by 3-deoxy-D-manno-octulosonic-acid transferase: kdtA (FTV_1489).
8. 3-Deoxy-D-manno-octulosonyl-lipid IV(A) => KDO2-lipid IVA. 3-Deoxy-D-manno-octulosonyl-lipid IV(A) + CMP-3-deoxy-D-manno-octulosonate <=> KDO2-lipid IVA + CMP (R05074, EC 2.4.99.13). Catalysed by 3-deoxy-D-manno-octulosonic-acid transferase: kdtA.
9. KDO2-lipid IVA => Lauroyl-KDO2-lipid IV(A). Dodecanoyl-[acyl-carrier protein] + KDO2-lipid IVA <=> Lauroyl-KDO2-lipid IV(A) + Acyl-carrier protein (R05146, EC 2.3.1.241). Catalysed by Kdo2-lipid IVA lauroyltransferase/acyltransferase: htrB (FTV_0216), ddg (FTV_0217).
10. Lauroyl-KDO2-lipid IV(A) => KDO2-lipid A. Reaction R05075. No gene is listed for this step.

Further reactions:
Octadecanoyl-[acyl-carrier protein] + H. pylori KDO2-lipid IVA <=> Stearoyl-KDO2-lipid IVA + Acyl-carrier protein (R12193, EC 2.3.1.-). Catalysed by Kdo2-lipid IVA lauroyltransferase/acyltransferase: htrB, ddg.
3-Deoxy-D-manno-octulosonyl-lipid IV(A) + CMP-3-deoxy-D-manno-octulosonate <=> Di[3-deoxy-D-manno-octulosonyl]-lipid IV(A) + CMP (R06285, EC 2.4.99.13). Catalysed by 3-deoxy-D-manno-octulosonic-acid transferase: kdtA.
